fatty acid beta-oxidation I in an organism or community that the file does not name
Subsystem of SRR22360828_bin.6 (ParkinsonLab/Chicken_microbiome), a genome-scale metabolic model of an organism or community that the file does not name. It holds 20 reactions and 3 genes.

1. Succinyl-CoA:acetyl-CoA C-acyltransferase (rxn00598_c0), EC 2.3.1.9, 2.3.1.16
   CoA + 3-Oxoadipyl-CoA -> Acetyl-CoA + Succinyl-CoA  (cytosol)
   Genes: k141_37935_1265_81

2. acetyl-CoA:propanoyl-CoA 2-C-acetyltransferase (rxn00676_c0), EC 2.3.1.9, 2.3.1.16
   Acetyl-CoA + Propionyl-CoA <-> CoA + 2-Methylacetoacetyl-CoA  (cytosol)
   Genes: k141_37935_1265_78

3. butanoyl-CoA:acetyl-CoA C-butanoyltransferase (rxn00874_c0), EC 2.3.1.9, 2.3.1.16
   Acetyl-CoA + Butyryl-CoA <-> CoA + 3-Oxohexanoyl-CoA  (cytosol)
   Genes: k141_37935_1265_78

4. Octanoyl-CoA:acetyl-CoA C-acyltransferase (rxn02680_c0), EC 2.3.1.9, 2.3.1.16
   Acetyl-CoA + Octanoyl-CoA <-> CoA + 3-Oxodecanoyl-CoA  (cytosol)
   Genes: k141_37935_1265_78

5. myristoyl-CoA:acetylCoA C-myristoyltransferase (rxn02804_c0), EC 2.3.1.9, 2.3.1.16
   Acetyl-CoA + Myristoyl-CoA <-> CoA + 3-Oxopalmitoyl-CoA  (cytosol)
   Genes: k141_37935_1265_78

6. Decanoyl-CoA:acetyl-CoA C-acyltransferase (rxn03243_c0), EC 2.3.1.9, 2.3.1.16
   Acetyl-CoA + Decanoyl-CoA <-> CoA + 3-Oxododecanoyl-CoA  (cytosol)
   Genes: k141_37935_1265_78

7. Hexanoyl-CoA:acetyl-CoA C-acyltransferase (rxn03248_c0), EC 2.3.1.9, 2.3.1.16
   Acetyl-CoA + Hexanoyl-CoA <-> CoA + 3-Oxooctanoyl-CoA  (cytosol)
   Genes: k141_37935_1265_78

8. rxn03796 (rxn03796_c0), EC 2.3.1.9, 2.3.1.16
   CoA + Benzoyl acetyl-CoA <-> H+ + Acetyl-CoA + Benzoyl-CoA  (cytosol)
   Genes: k141_37935_1265_78

9. Acyl-CoA:acetyl-CoA C-acyltransferase (rxn05831_c0), EC 2.3.1.9, 2.3.1.16
   Acetyl-CoA + Acyl-CoA <-> CoA + 3-Oxoacyl-CoA  (cytosol)
   Genes: k141_37935_1265_78

10. Lauroyl-CoA:acetyl-CoA C-acyltransferase (rxn06510_c0), EC 2.3.1.9, 2.3.1.16
   Acetyl-CoA + Lauroyl-CoA <-> CoA + 3-Oxotetradecanoyl-CoA  (cytosol)
   Genes: k141_37935_1265_78

11. rxn07681 (rxn07681_c0), EC 2.3.1.9, 2.3.1.16
   Acetyl-CoA + OPC6-CoA <-> CoA + 3-Oxo-OPC8-CoA  (cytosol)
   Genes: k141_37935_1265_78

12. rxn07685 (rxn07685_c0), EC 2.3.1.9, 2.3.1.16
   Acetyl-CoA + OPC4-CoA <-> CoA + 3-Oxo-OPC6-CoA  (cytosol)
   Genes: k141_37935_1265_78

13. rxn07689 (rxn07689_c0), EC 2.3.1.9, 2.3.1.16
   Acetyl-CoA + (+)-7-Isojasmonic acid CoA <-> CoA + 3-Oxo-OPC4-CoA  (cytosol)
   Genes: k141_37935_1265_78

14. rxn07727 (rxn07727_c0), EC 2.3.1.9, 2.3.1.16
   Acetyl-CoA + (4Z,7Z,10Z,13Z,16Z,19Z)-Docosahexaenoyl-CoA <-> CoA + (6Z,9Z,12Z,15Z,18Z,21Z)-3-Oxotetracosahexa-6,9,12,15,18,21-enoyl-CoA  (cytosol)
   Genes: k141_37935_1265_78

15. rxn07743 (rxn07743_c0), EC 2.3.1.9, 2.3.1.16
   Acetyl-CoA + (4Z,7Z,10Z,13Z,16Z)-Docosapentaenoyl-CoA <-> CoA + (6Z,9Z,12Z,15Z,18Z)-3-Oxotetracosapenta-6,9,12,15,18-enoyl-CoA  (cytosol)
   Genes: k141_37935_1265_78

16. 7-methyl-3-oxo-6-octenoyl-CoA:acetyl-CoA C-acyltransferase (rxn07880_c0), EC 2.3.1.9, 2.3.1.16
   CoA + 7-Methyl-3-oxo-6-octenoyl-CoA <-> Acetyl-CoA + 5-Methylhex-4-enoyl-CoA  (cytosol)
   Genes: k141_37935_1265_78

17. 3-methylcrotonyl-CoA:acetyl-CoA C-acyltransferase (rxn07884_c0), EC 2.3.1.9, 2.3.1.16
   CoA + 5-Methyl-3-oxo-4-hexenoyl-CoA <-> H+ + Acetyl-CoA + Dimethylacryloyl-CoA  (cytosol)
   Genes: k141_37935_1265_78

18. acetyl-CoA C-acyltransferase, putative / 3-ketoacyl-CoA thiolase, putative (rxn03288_c0), EC 2.3.1.9, 2.3.1.16
   CoA + 3alpha,7alpha-Dihydroxy-5beta-24-oxocholestanoyl-CoA -> Propionyl-CoA + Chenodeoxyglycocholoyl-CoA  (cytosol)
   Genes: k141_37935_1265_78

19. (S)-3-hydroxyacyl-CoA:NAD+ oxidoreductase (rxn04750_c0), EC 1.1.1.157
   H+ + NADH + 3-Oxoadipyl-CoA -> NAD + (3S)-3-Hydroxyadipyl-CoA  (cytosol)
   Genes: k141_72693_671_3

20. 3-ketoacyl-CoA thiolase (rxn08767_c0), EC 2.3.1.9, 2.3.1.16
   CoA + 3-Oxostearoyl-CoA -> H+ + Acetyl-CoA + Palmitoyl-CoA  (cytosol)
   Genes: k141_37935_1265_78

Genes: k141_37935_1265_81, k141_37935_1265_78, k141_72693_671_3